# Cardiolipin Biosynthesis CL(11:0/19:0/i-21:0/i-22:0) (SMP0259863)

Organism: Mus musculus
Category: Metabolite Pathway / Metabolic

## Reactions among these elements
1. Dihydroxyacetone phosphate + NADH => Glycerol 3-phosphate + NAD; enzyme: Glycerol-3-phosphate dehydrogenase [NAD(+)], cytoplasmic (Gpd1)

## Proteins
Glycerol-3-phosphate dehydrogenase [NAD(+)], cytoplasmic (Gpd1, P13707); Glycerol-3-phosphate dehydrogenase [NAD(+)], cytoplasmic (Gpd1, Q5DTS5); 1-Acyl-sn-glycerol-3-phosphate acyltransferase epsilon (Agpat5, Q9D1E8); 1-acyl-sn-glycerol-3-phosphate acyltransferase epsilon (Agpat5, Q8CGN6); Phosphatidate cytidylyltransferase 2 (Cds2, Q99L43); Phosphatidate cytidylyltransferase 2 (Cds2, Q6NSU1); CDP-diacylglycerol--glycerol-3-phosphate 3-phosphatidyltransferase, mitochondrial (Pgs1, Q8BHF7); CDP-diacylglycerol--glycerol-3-phosphate 3-phosphatidyltransferase, mitochondrial (Pgs1, Q8R4R7); Phosphatidylglycerophosphatase and protein-tyrosine phosphatase 1 (Ptpmt1, Q66GT5); Phosphatidylglycerophosphatase and protein-tyrosine phosphatase 1 (Ptpmt1, Q9D622); Glycerol-3-phosphate acyltransferase; Cardiolipin synthase

## Genes in the diagram
Gpam, Crls1

## Metabolites
CDP-DG(i-21:0/i-22:0); Coenzyme A; Cytidine monophosphate; Cytidine triphosphate; Dihydroxyacetone phosphate; Glycerol 3-phosphate; Hydrogen Ion; NAD; NADH; Nonadecanoyl-CoA; PG(16:0/16:0); Phosphate; Pyrophosphate; Undecanoyl-CoA; Water

## Summary
Cardiolipin (CL) is an important component of the inner mitochondrial membrane where it constitutes about 20% of the total lipid composition. It is essential for the optimal function of numerous enzymes that are involved in mitochondrial energy metabolism (Wikipedia). Cardiolipin biosynthesis occurs mainly in the mitochondria, but there also exists an alternative synthesis route for CDP-diacylglycerol that takes place in the endoplasmic reticulum. This second route may supplement this pathway. All membrane-localized enzymes are coloured dark green in the image. First, dihydroxyacetone phosphate (or glycerone phosphate) from glycolysis is used by the cytosolic enzyme glycerol-3-phosphate dehydrogenase [NAD(+)] to synthesize sn-glycerol 3-phosphate. Second, the mitochondrial outer membrane enzyme glycerol-3-phosphate acyltransferase esterifies an acyl-group to the sn-1 position of sn-glycerol 3-phosphate to form 1-acyl-sn-glycerol 3-phosphate (lysophosphatidic acid or LPA). Third, the enzyme 1-acyl-sn-glycerol-3-phosphate acyltransferase converts LPA into phosphatidic acid (PA or 1,2-diacyl-sn-glycerol 3-phosphate) by esterifying an acyl-group to the sn-2 position of the glycerol backbone. PA is then transferred to the inner mitochondrial membrane to continue cardiolipin synthesis. Fourth, magnesium-dependent phosphatidate cytidylyltransferase catalyzes the conversion of PA into CDP-diacylglycerol. Fifth, CDP-diacylglycerol--glycerol-3-phosphate 3-phosphatidyltransferase synthesizes phosphatidylglycerophosphate (PGP). Sixth, phosphatidylglycerophosphatase and protein-tyrosine phosphatase dephosphorylates PGP to form phosphatidylglycerol (PG). Last, cardiolipin synthase catalyzes the synthesis of cardiolipin by transferring a phosphatidyl group from a second CDP-diacylglycerol to PG. It requires a divalent metal cation cofactor.

## References
PMID 3027100, PMID 3755721, PMID 3015943, PMID 1721057, PMID 16682971, PMID 16141072